One subsystem of Path2Models BMID000000142132, a genome-scale metabolic model of Escherichia coli O78:H11 (strain H10407 / ETEC): 18 reactions and 18 genes.
The model assigns no subsystems; reactions are grouped by the KEGG pathway of their KEGG reaction, so a group may be only a fragment of its pathway. Arrows are two-way because the pipeline did not curate directions.

reaction | equation | compartment | EC | gene rule | PMID
Biotinyl-5'-AMP:apo-[carboxylase] ligase (AMP-forming) | H(+) + AMP + Holo-[carboxylase] <=> biotinyl-5'-AMP + Apo-[carboxylase] | intracellular | 6.3.4.10, 6.3.4.11, 6.3.4.15, 6.3.4.9 | ETEC_4237 | -
biotin:CoA ligase (AMP-forming) | H(+) + ATP + biotin <=> diphosphate(3-) + biotinyl-5'-AMP | intracellular | 6.2.1.11, 6.3.4.10, 6.3.4.11, 6.3.4.15, 6.3.4.9 | ETEC_4237 | -
7,8-Diaminononanoate:carbon-dioxide cyclo-ligase | 3 H(+) + dethiobiotin(1-) + ADP + phosphate <=> 7,8-diaminononanoate cation + CO(2) + ATP | intracellular | 6.3.3.3 | ETEC_0843 or ETEC_1627 | -
6-Carboxyhexanoyl-CoA:L-alanine C-carboxyhexanoyltransferase (decarboxylating) | H(+) + L-alanine zwitterion + pimeloyl-CoA(5-) <=> 8-amino-7-oxononanoic acid zwitterion + CoA + CO(2) | intracellular | 2.3.1.47 | ETEC_0841 or ETEC_3252 | -
S-Adenosyl-L-methionine:8-amino-7-oxononanoate aminotransferase | 8-amino-7-oxononanoic acid zwitterion + S-adenosyl-L-methionine <=> 7,8-diaminononanoate cation + S-adenosyl-4-methylthio-2-oxobutanoate | intracellular | 2.6.1.62 | ETEC_0839 | -
RXN-11484.c | 8-amino-7-oxononanoic acid zwitterion + CO(2) + holo-[acyl-carrier protein] <=> Pimelyl-[acyl-carrier protein] + L-alanine zwitterion | intracellular | 2.3.1.47 | ETEC_0841 or ETEC_3252 | -
pimelyl-[acyl-carrier protein] methyl ester hydrolase | Pimelyl-[acyl-carrier protein] + methanol <=> Pimelyl-[acyl-carrier protein] methyl ester + H2O | intracellular | 3.1.1.85 | ETEC_3662 | -
pimelyl-[acyl-carrier protein]-methyl-ester:NADP+ oxidoreductase | H(+) + NADPH + Enoylpimeloyl-[acp] methyl ester <=> Pimelyl-[acyl-carrier protein] methyl ester + NADP(+) | intracellular | 1.3.1.10 | ETEC_1392 | -
3-hydroxyglutaryl-[acp]-methyl-ester:NADP+ oxidoreductase | H(+) + NADPH + 3-Ketoglutaryl-[acp] methyl ester <=> NADP(+) + 3-Hydroxyglutaryl-[acp] methyl ester | intracellular | 1.1.1.100 | ETEC_1158 or ETEC_3184 | -
3-hydroxyglutaryl-[acp]-methyl-ester hydro-lyase | H2O + Enoylglutaryl-[acp] methyl ester <=> 3-Hydroxyglutaryl-[acp] methyl ester | intracellular | 4.2.1.59 | ETEC_0175 | -
glutaryl-[acp]-methyl-ester:NADP+ oxidoreductase | H(+) + NADPH + Enoylglutaryl-[acp] methyl ester <=> NADP(+) + Glutaryl-[acp] methyl ester | intracellular | 1.3.1.10 | ETEC_1392 | -
glutaryl-[acp]-methyl-ester:malonyl-[acyl-carrier protein] C-acyltransferase (decarboxylating) | CO(2) + holo-[acyl-carrier protein] + 3-Ketopimeloyl-[acp] methyl ester <=> carboxyacetyl-[acyl-carrier protein] + Glutaryl-[acp] methyl ester | intracellular | 2.3.1.179, 2.3.1.41 | ETEC_2459 or ETEC_3182 or ETEC_1160 or ETEC_3185 | -
S-adenosyl-L-methionine:malonyl-CoA O-methyltransferase | H(+) + S-adenosyl-L-homocysteine + Malonyl-[acp] methyl ester <=> S-adenosyl-L-methionine + carboxyacetyl-[acyl-carrier protein] | intracellular | 2.1.1.197 | ETEC_0842 | -
dethiobiotin:sulfur sulfurtransferase | 2 H(+) + dethiobiotin(1-) + 2 S-adenosyl-L-methionine + 2 e(-) + a sulfur acceptor <=> biotin + 2 5'-deoxyadenosine + 2 L-methionine zwitterion | intracellular | 2.8.1.6 | ETEC_0840 | -
Biotin sulfoxide reductase | H2O + biotin + NADP(+) <=> H(+) + biotinate sulfoxide + NADPH | intracellular | 1.-.-.- | ETEC_3795 | -
malonyl-[acyl-carrier protein]-methyl-ester:malonyl-[acyl-carrier protein] C-acyltransferase | CO(2) + holo-[acyl-carrier protein] + 3-Ketoglutaryl-[acp] methyl ester <=> carboxyacetyl-[acyl-carrier protein] + Malonyl-[acp] methyl ester | intracellular | 2.3.1.179, 2.3.1.41 | ETEC_2459 or ETEC_3182 or ETEC_1160 or ETEC_3185 | -
3-hydroxypimeloyl-[acp]-methyl-ester:NADP+ oxidoreductase | H(+) + NADPH + 3-Ketopimeloyl-[acp] methyl ester <=> NADP(+) + 3-Hydroxypimeloyl-[acp] methyl ester | intracellular | 1.1.1.100 | ETEC_1158 or ETEC_3184 | -
3-hydroxypimeloyl-[acp]-methyl-ester hydro-lyase | H2O + Enoylpimeloyl-[acp] methyl ester <=> 3-Hydroxypimeloyl-[acp] methyl ester | intracellular | 4.2.1.59 | ETEC_0175 | -

Subsystem: Biotin metabolism